Dias2019 - GSM model of S. pneumoniae R6 (bgoli/cbmpy-web-curator): Citrate cycle (TCA cycle)
Organism: an organism or community that the file does not name
4 reactions and 4 genes.

1. Acetyl-CoA+EnzymeN6-(dihydrolipoyl)lysine<=>CoA+[Dihydrolipoyllysine-residueacetyltransferase]S-acetyldihydrolipoyllysine (R02569_C3_cytop), EC 2.3.1.12
   Enzyme N6-(dihydrolipoyl)lysine + Acetyl-CoA <-> CoA + [Dihydrolipoyllysine-residue acetyltransferase] S-acetyldihydrolipoyllysine  (cytoplasmic)
   Genes: acoC [spr1049]
   KEGG R02569

2. EnzymeN6-(dihydrolipoyl)lysine+NAD+<=>EnzymeN6-(lipoyl)lysine+NADH+H+ (R07618_C3_cytop), EC 1.8.1.4
   Enzyme N6-(dihydrolipoyl)lysine + NAD+ <-> NADH + H+ + Enzyme N6-(lipoyl)lysine  (cytoplasmic)
   Genes: acoL [spr1048]
   KEGG R07618

3. 2-(alpha-Hydroxyethyl)thiaminediphosphate+EnzymeN6-(lipoyl)lysine=>[Dihydrolipoyllysine-residueacetyltransferase]S-acetyldihydrolipoyllysine+Thiamindiphosphate (R03270_C3_cytop), EC 1.2.4.1
   2-(alpha-Hydroxyethyl)thiamine diphosphate + Enzyme N6-(lipoyl)lysine -> Thiamin diphosphate + [Dihydrolipoyllysine-residue acetyltransferase] S-acetyldihydrolipoyllysine  (cytoplasmic)
   KEGG R03270

4. Pyruvate+Thiamindiphosphate=>2-(alpha-Hydroxyethyl)thiaminediphosphate+CO2 (R00014_C3_cytop), EC 1.2.4.1, 2.2.1.6, 4.1.1.1
   Thiamin diphosphate + Pyruvate -> 2-(alpha-Hydroxyethyl)thiamine diphosphate + CO2  (cytoplasmic)
   Genes: ilvH [spr0402] or ilvB [spr0401]
   KEGG R00014